One carbon pool by folate in Firmicutes bacterium CAG:176
Subsystem of 1263007.0 (lanl/friendlyNets), a genome-scale metabolic model of Firmicutes bacterium CAG:176. It holds 7 reactions and 5 genes.
The model file names no subsystems; reactions are grouped by the subsystem or pathway that their identifiers have in BiGG, VMH, KEGG or MetaCyc, so a group may be only a fragment of its pathway.

1. 5,10-methylenetetrahydrofolate:NADP+ oxidoreductase (rxn00907_c0), EC 1.5.1.5
   NADP + 5-10-Methylenetetrahydrofolate <-> 5-10-Methenyltetrahydrofolate + NADPH  (cytosol)
   Genes: CDA82342.1

2. 5,10-Methenyltetrahydrofolate 5-hydrolase(decyclizing) (rxn01211_c0), EC 3.5.4.9
   H2O + 5-10-Methenyltetrahydrofolate <-> H+ + 10-Formyltetrahydrofolate  (cytosol)
   Genes: CDA82342.1

3. 5-Formiminotetrahydrofolate ammonia-lyase (cyclizing) (rxn01654_c0), EC 4.3.1.4
   NH3 + 5-10-Methenyltetrahydrofolate -> 5-Formiminotetrahydrofolate + 2 H+  (cytosol)
   Genes: CDA82341.1

4. S-Aminomethyldihydrolipoylprotein:(6S)-tetrahydrofolate aminomethyltransferase (ammonia-forming) (rxn01652_c0), EC 2.1.2.10
   H2O + 5-10-Methenyltetrahydrofolate <-> 5-Formyltetrahydrofolate + H+  (cytosol)
   Genes: CDA82090.1

5. Formate:tetrahydrofolate ligase (ADP-forming) (rxn00690_c0), EC 6.3.4.3
   Formate + ATP + Tetrahydrofolate -> ADP + Phosphate + 10-Formyltetrahydrofolate  (cytosol)
   Genes: CDA82340.1

6. 5,6,7,8-Tetrahydrofolate:NADP+ oxidoreductase (rxn00686_c0), EC 1.5.1.3
   NADP + Tetrahydrofolate <-> NADPH + H+ + Dihydrofolate  (cytosol)
   Genes: CDA82078.1

7. Dihydrofolate:NADP+ oxidoreductase (rxn01602_c0), EC 1.5.1.3
   Dihydrofolate + NADP <-> Folate + NADPH + H+  (cytosol)
   Genes: CDA82078.1